One subsystem of target_model_Cluster02_nrps_t1pks (kaist-sbml/gem), a genome-scale metabolic model of an organism or community that the file does not name: 194 reactions and 18 genes (part 1 of 2).

1. acyl-(acyl carrier protein):phosphate acyltransferase (C14:0)
   H+ + Myristoyl-ACP (n-C14:0ACP) + Phosphate => Tetradecanoyl-phosphate (n-C14:0) + acyl carrier protein  (cytoplasm)

2. acyl-phosphate:glycerol-3-phosphate acyltransferase (C14:0)
   Tetradecanoyl-phosphate (n-C14:0) + Glycerol 3-phosphate => 1-tetradecanoyl-sn-glycerol 3-phosphate + Phosphate + H+  (cytoplasm)

3. 1-tetradecanoyl-sn-glycerol 3-phosphate O-acyltransferase (n-C14:0), EC 2.3.1.51
   Myristoyl-ACP (n-C14:0ACP) + 1-tetradecanoyl-sn-glycerol 3-phosphate => acyl carrier protein + 1,2-ditetradecanoyl-sn-glycerol 3-phosphate  (cytoplasm)
   Genes: SCO0920 or XNR_RS00425 or XNR_RS23565 or XNR_RS26180 or XNR_RS27655 or XNR_RS23565 or XNR_RS26180 or XNR_RS27655

4. CDP-diacylglycerol synthetase (n-C14:0), EC 2.7.7.41
   1,2-ditetradecanoyl-sn-glycerol 3-phosphate + CTP + H+ => Diphosphate + CDP-1,2-ditetradecanoylglycerol  (cytoplasm)
   Genes: XNR_RS05940

5. cardiolipin synthase II (n-C14:0)
   Phosphatidylglycerol (ditetradecanoyl, n-C14:0) + CDP-1,2-ditetradecanoylglycerol => H+ + cardiolipin (tetratetradecanoyl, n-C14:0) + CMP  (cytoplasm)
   Genes: XNR_RS27050

6. cardiolipin synthase (n-C14:0)
   2 Phosphatidylglycerol (ditetradecanoyl, n-C14:0) <=> cardiolipin (tetratetradecanoyl, n-C14:0) + Glycerol  (cytoplasm)
   Genes: XNR_RS23150

7. cardiolipin synthase (n-C12:0)
   2 Phosphatidylglycerol (didodecanoyl, n-C12:0) <=> Glycerol + cardiolipin (tetradodecanoyl, n-C12:0)  (cytoplasm)
   Genes: XNR_RS23150

8. cardiolipin synthase (n-C14:1)
   2 Phosphatidylglycerol (ditetradec-7-enoyl, n-C14:1) <=> cardiolipin (tetratetradec-7-enoyl, n-C14:1) + Glycerol  (cytoplasm)
   Genes: XNR_RS23150

9. cardiolipin synthase (n-C15:0)
   2 Phosphatidylglycerol (dipentadecanoyl, n-C15:0) <=> Glycerol + cardiolipin (tetrapentadecanoyl, n-C15:0)  (cytoplasm)
   Genes: XNR_RS23150

10. cardiolipin synthase (n-C16:0)
   2 Phosphatidylglycerol (dihexadecanoyl, n-C16:0) <=> Glycerol + cardiolipin (tetrahexadecanoyl, n-C16:0)  (cytoplasm)
   Genes: XNR_RS23150

11. cardiolipin synthase (n-C16:1)
   2 Phosphatidylglycerol (dihexadec-9-enoyl, n-C16:1) <=> Glycerol + cardiolipin (tetrahexadec-9-enoyl, n-C16:1)  (cytoplasm)
   Genes: XNR_RS23150

12. cardiolipin synthase (n-C17:0)
   2 Phosphatidylglycerol (diheptadecanoyl, n-C17:0) <=> Glycerol + cardiolipin (tetraheptadecanoyl, n-C17:0)  (cytoplasm)
   Genes: XNR_RS23150

13. cardiolipin synthase (n-C18:0)
   2 Phosphatidylglycerol (dioctadecanoyl, n-C18:0) <=> cardiolipin (tetraoctadecanoyl, n-C18:0) + Glycerol  (cytoplasm)
   Genes: XNR_RS23150

14. cardiolipin synthase (n-C18:1)
   2 Phosphatidylglycerol (dioctadec-11-enoyl, n-C18:1) <=> cardiolipin (tetraoctadec-11-enoyl, n-C18:1) + Glycerol  (cytoplasm)
   Genes: XNR_RS23150

15. cardiolipin synthase (ante-iso-C15:0)
   2 Phosphatidylglycerol (diante-isopentadecanoyl, ante-iso-C15:0) <=> cardiolipin (ante-isotetrapentadecanoyl, ante-iso-C15:0) + Glycerol  (cytoplasm)
   Genes: XNR_RS23150

16. cardiolipin synthase (ante-iso-C17:0)
   2 Phosphatidylglycerol (diante-isoheptadecanoyl, ante-iso-C17:0) <=> Glycerol + cardiolipin (ante-isotetraheptadecanoyl, ante-iso-C17:0)  (cytoplasm)
   Genes: XNR_RS23150

17. cardiolipin synthase (iso-C14:0)
   2 Phosphatidylglycerol (diisotetradecanoyl, iso-C14:0) <=> cardiolipin (isotetratetradecanoyl, iso-C14:0) + Glycerol  (cytoplasm)
   Genes: XNR_RS23150

18. cardiolipin synthase (iso-C15:0)
   2 Phosphatidylglycerol (diisopentadecanoyl, iso-C15:0) <=> Glycerol + cardiolipin (isotetrapentadecanoyl, iso-C15:0)  (cytoplasm)
   Genes: XNR_RS23150

19. cardiolipin synthase (iso-C16:0)
   2 Phosphatidylglycerol (diisohexadecanoyl, iso-C16:0) <=> Glycerol + cardiolipin (isotetrahexadecanoyl, iso-C16:0)  (cytoplasm)
   Genes: XNR_RS23150

20. cardiolipin synthase (iso-C17:0)
   2 Phosphatidylglycerol (diisoheptadecanoyl, iso-C17:0) <=> cardiolipin (isotetraheptadecanoyl, iso-C17:0) + Glycerol  (cytoplasm)
   Genes: XNR_RS23150

21. cardiolipin synthase (iso-C18:0)
   2 Phosphatidylglycerol (diisooctadecanoyl, iso-C18:0) <=> cardiolipin (isotetraoctadecanoyl, iso-C18:0) + Glycerol  (cytoplasm)
   Genes: XNR_RS23150

22. Phosphatidylglycerol synthase (n-C14:0)
   CDP-1,2-ditetradecanoylglycerol + Glycerol 3-phosphate => Phosphatidylglycerophosphate (ditetradecanoyl, n-C14:0) + CMP + H+  (cytoplasm)
   Genes: XNR_RS05505

23. Phosphatidylinositol synthase (n-C14:0)
   CDP-1,2-ditetradecanoylglycerol + myo-Inositol => CMP + H+ + phosphatidylinositol (ditetradecanoyl, n-C14:0)  (cytoplasm)
   Genes: XNR_RS26400

24. Phosphatidylserine syntase (n-C14:0)
   CDP-1,2-ditetradecanoylglycerol + L-Serine => H+ + CMP + phosphatidylserine (ditetradecanoyl, n-C14:0)  (cytoplasm)
   Genes: XNR_RS17560 or XNR_RS02275

25. Phosphatidylserine decarboxylase (n-C14:0)
   H+ + phosphatidylserine (ditetradecanoyl, n-C14:0) => phosphatidylethanolamine (ditetradecanoyl, n-C14:0) + CO2  (cytoplasm)
   Genes: XNR_RS02270

26. Phosphatidate phosphatase (n-C14:0)
   1,2-ditetradecanoyl-sn-glycerol 3-phosphate + H2O => Phosphate + 1,2-Diacyl-sn-glycerol (ditetradecanoyl, n-C14:0)  (cytoplasm)

27. Triacylglycerol synthase (n-C14:0)
   1,2-Diacyl-sn-glycerol (ditetradecanoyl, n-C14:0) + Myristoyl-ACP (n-C14:0ACP) => Triacylglycerol (tritetradecanoyl, n-C14:0) + acyl carrier protein  (cytoplasm)

28. acylphosphatase (C14:0)
   Tetradecanoyl-phosphate (n-C14:0) + H2O => Phosphate + 2 H+ + tetradecanoate (n-C14:0)  (cytoplasm)
   Genes: XNR_RS06110

29. acyl-(acyl carrier protein):phosphate acyltransferase (C15:0)
   Phosphate + H+ + Pentadecanoyl-ACP (n-C15:0ACP) => acyl carrier protein + Pentadecanoyl-phosphate (n-C15:0)  (cytoplasm)

30. acyl-phosphate:glycerol-3-phosphate acyltransferase (C15:0)
   Glycerol 3-phosphate + Pentadecanoyl-phosphate (n-C15:0) => 1-pentadecanoyl-sn-glycerol 3-phosphate + Phosphate + H+  (cytoplasm)

31. 1-pentadecanoyl-sn-glycerol 3-phosphate O-acyltransferase (n-C15:0)
   Pentadecanoyl-ACP (n-C15:0ACP) + 1-pentadecanoyl-sn-glycerol 3-phosphate => acyl carrier protein + 1,2-dipentadecanoyl-sn-glycerol 3-phosphate  (cytoplasm)
   Genes: SCO0920 or XNR_RS00425 or XNR_RS23565 or XNR_RS26180 or XNR_RS27655 or XNR_RS23565 or XNR_RS26180 or XNR_RS27655

32. CDP-diacylglycerol synthetase (n-C15:0)
   H+ + CTP + 1,2-dipentadecanoyl-sn-glycerol 3-phosphate => Diphosphate + CDP-1,2-dipentadecanoylglycerol  (cytoplasm)
   Genes: XNR_RS05940

33. cardiolipin synthase II (n-C15:0)
   Phosphatidylglycerol (dipentadecanoyl, n-C15:0) + CDP-1,2-dipentadecanoylglycerol => H+ + CMP + cardiolipin (tetrapentadecanoyl, n-C15:0)  (cytoplasm)
   Genes: XNR_RS27050

34. Phosphatidylglycerol synthase (n-C15:0)
   Glycerol 3-phosphate + CDP-1,2-dipentadecanoylglycerol => Phosphatidylglycerophosphate (dipentadecanoyl, n-C15:0) + CMP + H+  (cytoplasm)
   Genes: XNR_RS05505

35. Phosphatidylinositol synthase (n-C15:0)
   CDP-1,2-dipentadecanoylglycerol + myo-Inositol => CMP + phosphatidylinositol (dipentadecanoyl, n-C15:0) + H+  (cytoplasm)
   Genes: XNR_RS26400

36. Phosphatidylserine syntase (n-C15:0)
   CDP-1,2-dipentadecanoylglycerol + L-Serine => CMP + H+ + phosphatidylserine (dipentadecanoyl, n-C15:0)  (cytoplasm)
   Genes: XNR_RS17560 or XNR_RS02275

37. Phosphatidylserine decarboxylase (n-C15:0)
   phosphatidylserine (dipentadecanoyl, n-C15:0) + H+ => phosphatidylethanolamine (dipentadecanoyl, n-C15:0) + CO2  (cytoplasm)
   Genes: XNR_RS02270

38. Phosphatidate phosphatase (n-C15:0)
   H2O + 1,2-dipentadecanoyl-sn-glycerol 3-phosphate => Phosphate + 1,2-Diacyl-sn-glycerol (dipentadecanoyl, n-C15:0)  (cytoplasm)

39. Triacylglycerol synthase (n-C15:0)
   Pentadecanoyl-ACP (n-C15:0ACP) + 1,2-Diacyl-sn-glycerol (dipentadecanoyl, n-C15:0) => acyl carrier protein + Triacylglycerol (tripentadecanoyl, n-C15:0)  (cytoplasm)

40. acylphosphatase (C15:0)
   H2O + Pentadecanoyl-phosphate (n-C15:0) => Pentadecanoate (n-C15:0) + 2 H+ + Phosphate  (cytoplasm)
   Genes: XNR_RS06110

41. acyl-(acyl carrier protein):phosphate acyltransferase (C16:0)
   H+ + Phosphate + Palmitoyl-ACP (n-C16:0ACP) => Hexadecanoyl-phosphate (n-C16:0) + acyl carrier protein  (cytoplasm)

42. acyl-phosphate:glycerol-3-phosphate acyltransferase (C16:0)
   Hexadecanoyl-phosphate (n-C16:0) + Glycerol 3-phosphate => 1-hexadecanoyl-sn-glycerol 3-phosphate + Phosphate + H+  (cytoplasm)

43. 1-hexadecanoyl-sn-glycerol 3-phosphate O-acyltransferase (n-C16:0), EC 2.3.1.51
   1-hexadecanoyl-sn-glycerol 3-phosphate + Palmitoyl-ACP (n-C16:0ACP) => acyl carrier protein + 1,2-dihexadecanoyl-sn-glycerol 3-phosphate  (cytoplasm)
   Genes: SCO0920 or XNR_RS00425 or XNR_RS23565 or XNR_RS26180 or XNR_RS27655 or XNR_RS23565 or XNR_RS26180 or XNR_RS27655

44. CDP-diacylglycerol synthetase (n-C16:0), EC 2.7.7.41
   H+ + CTP + 1,2-dihexadecanoyl-sn-glycerol 3-phosphate => Diphosphate + CDP-1,2-dihexadecanoylglycerol  (cytoplasm)
   Genes: XNR_RS05940

45. cardiolipin synthase II (n-C16:0)
   Phosphatidylglycerol (dihexadecanoyl, n-C16:0) + CDP-1,2-dihexadecanoylglycerol => H+ + CMP + cardiolipin (tetrahexadecanoyl, n-C16:0)  (cytoplasm)
   Genes: XNR_RS27050

46. Phosphatidylglycerol synthase (n-C16:0), EC 2.7.8.5
   CDP-1,2-dihexadecanoylglycerol + Glycerol 3-phosphate => Phosphatidylglycerophosphate (dihexadecanoyl, n-C16:0) + CMP + H+  (cytoplasm)
   Genes: XNR_RS05505

47. Phosphatidylinositol synthase (n-C16:0)
   CDP-1,2-dihexadecanoylglycerol + myo-Inositol => CMP + H+ + phosphatidylinositol (dihexadecanoyl, n-C16:0)  (cytoplasm)
   Genes: XNR_RS26400

48. Phosphatidylserine syntase (n-C16:0), EC 2.7.8.8
   L-Serine + CDP-1,2-dihexadecanoylglycerol => phosphatidylserine (dihexadecanoyl, n-C16:0) + CMP + H+  (cytoplasm)
   Genes: XNR_RS17560 or XNR_RS02275

49. Phosphatidylserine decarboxylase (n-C16:0), EC 4.1.1.65
   H+ + phosphatidylserine (dihexadecanoyl, n-C16:0) => phosphatidylethanolamine (dihexadecanoyl, n-C16:0) + CO2  (cytoplasm)
   Genes: XNR_RS02270

50. Phosphatidate phosphatase (n-C16:0), EC 3.1.3.4
   H2O + 1,2-dihexadecanoyl-sn-glycerol 3-phosphate => Phosphate + 1,2-Diacyl-sn-glycerol (dihexadecanoyl, n-C16:0)  (cytoplasm)

51. Triacylglycerol synthase (n-C16:0)
   1,2-Diacyl-sn-glycerol (dihexadecanoyl, n-C16:0) + Palmitoyl-ACP (n-C16:0ACP) => acyl carrier protein + Triacylglycerol (trihexadecanoyl, n-C16:0)  (cytoplasm)

52. acylphosphatase (C16:0)
   H2O + Hexadecanoyl-phosphate (n-C16:0) => Phosphate + 2 H+ + Hexadecanoate (n-C16:0)  (cytoplasm)
   Genes: XNR_RS06110

53. acyl-(acyl carrier protein):phosphate acyltransferase (C16:1)
   cis-hexadec-9-enoyl-[acyl-carrier protein] (n-C16:1) + H+ + Phosphate => acyl carrier protein + Hexadecanoyl-phosphate (n-C16:1)  (cytoplasm)

54. acyl-phosphate:glycerol-3-phosphate acyltransferase (C16:1)
   Glycerol 3-phosphate + Hexadecanoyl-phosphate (n-C16:1) => 1-hexadec-9-enoyl-sn-glycerol 3-phosphate + H+ + Phosphate  (cytoplasm)

55. 1-hexadec-7-enoyl-sn-glycerol 3-phosphate O-acyltransferase (n-C16:1), EC 2.3.1.51
   cis-hexadec-9-enoyl-[acyl-carrier protein] (n-C16:1) + 1-hexadec-9-enoyl-sn-glycerol 3-phosphate => 1,2-dihexadec-9-enoyl-sn-glycerol 3-phosphate + acyl carrier protein  (cytoplasm)
   Genes: SCO0920 or XNR_RS00425 or XNR_RS23565 or XNR_RS26180 or XNR_RS27655 or XNR_RS23565 or XNR_RS26180 or XNR_RS27655

56. CDP-diacylglycerol synthetase (n-C16:1), EC 2.7.7.41
   H+ + CTP + 1,2-dihexadec-9-enoyl-sn-glycerol 3-phosphate => Diphosphate + CDP-1,2-dihexadec-9-enoylglycerol  (cytoplasm)
   Genes: XNR_RS05940

57. cardiolipin synthase II (n-C16:1)
   Phosphatidylglycerol (dihexadec-9-enoyl, n-C16:1) + CDP-1,2-dihexadec-9-enoylglycerol => H+ + CMP + cardiolipin (tetrahexadec-9-enoyl, n-C16:1)  (cytoplasm)
   Genes: XNR_RS27050

58. Phosphatidylglycerol synthase (n-C16:1), EC 2.7.8.5
   CDP-1,2-dihexadec-9-enoylglycerol + Glycerol 3-phosphate => CMP + H+ + Phosphatidylglycerophosphate (dihexadec-9-enoyl, n-C16:1)  (cytoplasm)
   Genes: XNR_RS05505

59. Phosphatidylinositol synthase (n-C16:1)
   myo-Inositol + CDP-1,2-dihexadec-9-enoylglycerol => phosphatidylinositol (dihexadec-9enoyl, n-C16:1) + H+ + CMP  (cytoplasm)
   Genes: XNR_RS26400

60. Phosphatidylserine syntase (n-C16:1), EC 2.7.8.8
   CDP-1,2-dihexadec-9-enoylglycerol + L-Serine => phosphatidylserine (dihexadec-9-enoyl, n-C16:1) + CMP + H+  (cytoplasm)
   Genes: XNR_RS17560 or XNR_RS02275

61. Phosphatidylserine decarboxylase (n-C16:1), EC 4.1.1.65
   phosphatidylserine (dihexadec-9-enoyl, n-C16:1) + H+ => CO2 + phosphatidylethanolamine (dihexadec-9enoyl, n-C16:1)  (cytoplasm)
   Genes: XNR_RS02270

62. Phosphatidate phosphatase (n-C16:1)
   H2O + 1,2-dihexadec-9-enoyl-sn-glycerol 3-phosphate => 1,2-Diacyl-sn-glycerol (dihexadec-9-enoyl, n-C16:1) + Phosphate  (cytoplasm)

63. Triacylglycerol synthase (n-C16:1)
   1,2-Diacyl-sn-glycerol (dihexadec-9-enoyl, n-C16:1) + cis-hexadec-9-enoyl-[acyl-carrier protein] (n-C16:1) => acyl carrier protein + Triacylglycerol (trihexadec-9-enoyl, n-C16:1)  (cytoplasm)

64. acylphosphatase (C16:1)
   H2O + Hexadecanoyl-phosphate (n-C16:1) => Phosphate + 2 H+ + Hexadecenoate (n-C16:1)  (cytoplasm)
   Genes: XNR_RS06110

65. acyl-(acyl carrier protein):phosphate acyltransferase (ante-iso-C15:0)
   Ante-isopentadecanoyl-ACP (ante-iso-C15:0ACP) + H+ + Phosphate => acyl carrier protein + Ante-isopentadecanoyl-phosphate (ante-iso-C15:0)  (cytoplasm)

66. acyl-phosphate:glycerol-3-phosphate acyltransferase (ante-iso-C15:0)
   Ante-isopentadecanoyl-phosphate (ante-iso-C15:0) + Glycerol 3-phosphate => 1-ante-isopentadecanoyl-sn-glycerol 3-phosphate + Phosphate + H+  (cytoplasm)

67. 1-pentadecanoyl-sn-glycerol 3-phosphate O-acyltransferase (ante-iso-C15:0)
   Ante-isopentadecanoyl-ACP (ante-iso-C15:0ACP) + 1-ante-isopentadecanoyl-sn-glycerol 3-phosphate => 1,2-diante-isopentadecanoyl-sn-glycerol 3-phosphate + acyl carrier protein  (cytoplasm)
   Genes: SCO0920 or XNR_RS00425 or XNR_RS23565 or XNR_RS26180 or XNR_RS27655 or XNR_RS23565 or XNR_RS26180 or XNR_RS27655

68. CDP-diacylglycerol synthetase (ante-iso-C15:0)
   H+ + CTP + 1,2-diante-isopentadecanoyl-sn-glycerol 3-phosphate => Diphosphate + CDP-1,2-diante-isopentadecanoylglycerol  (cytoplasm)
   Genes: XNR_RS05940

69. cardiolipin synthase II (ante-iso-C15:0)
   Phosphatidylglycerol (diante-isopentadecanoyl, ante-iso-C15:0) + CDP-1,2-diante-isopentadecanoylglycerol => CMP + H+ + cardiolipin (ante-isotetrapentadecanoyl, ante-iso-C15:0)  (cytoplasm)
   Genes: XNR_RS27050

70. Phosphatidylglycerol synthase (ante-iso-C15:0)
   Glycerol 3-phosphate + CDP-1,2-diante-isopentadecanoylglycerol => CMP + H+ + Phosphatidylglycerophosphate (diante-isopentadecanoyl, ante-iso-C15:0)  (cytoplasm)
   Genes: XNR_RS05505

71. Phosphatidylinositol synthase (ante-iso-C15:0)
   CDP-1,2-diante-isopentadecanoylglycerol + myo-Inositol => CMP + phosphatidylinositol (diante-isopentadecanoyl, ante-iso-C15:0) + H+  (cytoplasm)
   Genes: XNR_RS26400

72. Phosphatidylserine syntase (ante-iso-C15:0)
   CDP-1,2-diante-isopentadecanoylglycerol + L-Serine => phosphatidylserine (diante-isopentadecanoyl, ante-iso-C15:0) + CMP + H+  (cytoplasm)
   Genes: XNR_RS17560 or XNR_RS02275

73. Phosphatidylserine decarboxylase (ante-iso-C15:0)
   phosphatidylserine (diante-isopentadecanoyl, ante-iso-C15:0) + H+ => phosphatidylethanolamine (diante-isopentadecanoyl, ante-iso-C15:0) + CO2  (cytoplasm)
   Genes: XNR_RS02270

74. Phosphatidate phosphatase (ante-iso-C15:0)
   H2O + 1,2-diante-isopentadecanoyl-sn-glycerol 3-phosphate => Phosphate + 1,2-Diacyl-sn-glycerol (diante-isopentadecanoyl, ante-iso-C15:0)  (cytoplasm)

75. Triacylglycerol synthase (ante-iso-C15:0)
   Ante-isopentadecanoyl-ACP (ante-iso-C15:0ACP) + 1,2-Diacyl-sn-glycerol (diante-isopentadecanoyl, ante-iso-C15:0) => Triacylglycerol (triante-isopentadecanoyl, ante-iso-C15:0) + acyl carrier protein  (cytoplasm)

76. acylphosphatase (ante-iso-C15:0)
   H2O + Ante-isopentadecanoyl-phosphate (ante-iso-C15:0) => Phosphate + 2 H+ + Ante-isopentadecanoate (ante-iso-C15:0)  (cytoplasm)
   Genes: XNR_RS06110

77. acyl-(acyl carrier protein):phosphate acyltransferase (ante-iso-C17:0)
   Ante-isoheptadecanoyl-ACP (ante-iso-C17:0ACP) + Phosphate + H+ => Ante-isoheptadecanoyl-phosphate (ante-iso-C17:0) + acyl carrier protein  (cytoplasm)

78. acyl-phosphate:glycerol-3-phosphate acyltransferase (ante-iso-C17:0)
   Ante-isoheptadecanoyl-phosphate (ante-iso-C17:0) + Glycerol 3-phosphate => 1-ante-isoheptadecanoyl-sn-glycerol 3-phosphate + H+ + Phosphate  (cytoplasm)

79. 1-heptadecanoyl-sn-glycerol 3-phosphate O-acyltransferase (ante-iso-C17:0)
   Ante-isoheptadecanoyl-ACP (ante-iso-C17:0ACP) + 1-ante-isoheptadecanoyl-sn-glycerol 3-phosphate => acyl carrier protein + 1,2-diante-isoheptadecanoyl-sn-glycerol 3-phosphate  (cytoplasm)
   Genes: SCO0920 or XNR_RS00425 or XNR_RS23565 or XNR_RS26180 or XNR_RS27655 or XNR_RS23565 or XNR_RS26180 or XNR_RS27655

80. CDP-diacylglycerol synthetase (ante-iso-C17:0)
   1,2-diante-isoheptadecanoyl-sn-glycerol 3-phosphate + H+ + CTP => Diphosphate + CDP-1,2-diante-isoheptadecanoylglycerol  (cytoplasm)
   Genes: XNR_RS05940

81. cardiolipin synthase II (ante-iso-C17:0)
   Phosphatidylglycerol (diante-isoheptadecanoyl, ante-iso-C17:0) + CDP-1,2-diante-isoheptadecanoylglycerol => H+ + cardiolipin (ante-isotetraheptadecanoyl, ante-iso-C17:0) + CMP  (cytoplasm)
   Genes: XNR_RS27050

82. Phosphatidylglycerol synthase (ante-iso-C17:0)
   CDP-1,2-diante-isoheptadecanoylglycerol + Glycerol 3-phosphate => CMP + H+ + Phosphatidylglycerophosphate (diante-isoheptadecanoyl, ante-iso-C17:0)  (cytoplasm)
   Genes: XNR_RS05505

83. Phosphatidylinositol synthase (ante-iso-C17:0)
   myo-Inositol + CDP-1,2-diante-isoheptadecanoylglycerol => phosphatidylinositol (diante-isoheptadecanoyl, ante-iso-C17:0) + H+ + CMP  (cytoplasm)
   Genes: XNR_RS26400

84. Phosphatidylserine syntase (ante-iso-C17:0)
   CDP-1,2-diante-isoheptadecanoylglycerol + L-Serine => CMP + H+ + phosphatidylserine (diante-isoheptadecanoyl, ante-iso-C17:0)  (cytoplasm)
   Genes: XNR_RS17560 or XNR_RS02275

85. Phosphatidylserine decarboxylase (ante-iso-C17:0)
   phosphatidylserine (diante-isoheptadecanoyl, ante-iso-C17:0) + H+ => CO2 + phosphatidylethanolamine (diante-isoheptadecanoyl, ante-iso-C17:0)  (cytoplasm)
   Genes: XNR_RS02270

86. Phosphatidate phosphatase (ante-iso-C17:0)
   1,2-diante-isoheptadecanoyl-sn-glycerol 3-phosphate + H2O => 1,2-Diacyl-sn-glycerol (diante-isoheptadecanoyl, ante-iso-C17:0) + Phosphate  (cytoplasm)

87. Triacylglycerol synthase (ante-iso-C17:0)
   Ante-isoheptadecanoyl-ACP (ante-iso-C17:0ACP) + 1,2-Diacyl-sn-glycerol (diante-isoheptadecanoyl, ante-iso-C17:0) => acyl carrier protein + Triacylglycerol (triante-isoheptadecanoyl, ante-iso-C17:0)  (cytoplasm)

88. acylphosphatase (ante-iso-C17:0)
   Ante-isoheptadecanoyl-phosphate (ante-iso-C17:0) + H2O => 2 H+ + Phosphate + Ante-isoheptadecanoate (ante-iso-C17:0)  (cytoplasm)
   Genes: XNR_RS06110

89. acyl-(acyl carrier protein):phosphate acyltransferase (iso-C14:0)
   Isomyristoyl-ACP (iso-C14:0ACP) + H+ + Phosphate => acyl carrier protein + Isotetradecanoyl-phosphate (iso-C14:0)  (cytoplasm)

90. acyl-phosphate:glycerol-3-phosphate acyltransferase (iso-C14:0)
   Isotetradecanoyl-phosphate (iso-C14:0) + Glycerol 3-phosphate => Phosphate + 1-isotetradecanoyl-sn-glycerol 3-phosphate + H+  (cytoplasm)

91. 1-tetradecanoyl-sn-glycerol 3-phosphate O-acyltransferase (iso-C14:0)
   Isomyristoyl-ACP (iso-C14:0ACP) + 1-isotetradecanoyl-sn-glycerol 3-phosphate => acyl carrier protein + 1,2-diisotetradecanoyl-sn-glycerol 3-phosphate  (cytoplasm)
   Genes: SCO0920 or XNR_RS00425 or XNR_RS23565 or XNR_RS26180 or XNR_RS27655 or XNR_RS23565 or XNR_RS26180 or XNR_RS27655

92. CDP-diacylglycerol synthetase (iso-C14:0)
   1,2-diisotetradecanoyl-sn-glycerol 3-phosphate + CTP + H+ => Diphosphate + CDP-1,2-diisotetradecanoylglycerol  (cytoplasm)
   Genes: XNR_RS05940

93. cardiolipin synthase II (iso-C14:0)
   Phosphatidylglycerol (diisotetradecanoyl, iso-C14:0) + CDP-1,2-diisotetradecanoylglycerol => cardiolipin (isotetratetradecanoyl, iso-C14:0) + H+ + CMP  (cytoplasm)
   Genes: XNR_RS27050

94. Phosphatidylglycerol synthase (iso-C14:0)
   Glycerol 3-phosphate + CDP-1,2-diisotetradecanoylglycerol => CMP + H+ + Phosphatidylglycerophosphate (diisotetradecanoyl, iso-C14:0)  (cytoplasm)
   Genes: XNR_RS05505

95. Phosphatidylinositol synthase (iso-C14:0)
   myo-Inositol + CDP-1,2-diisotetradecanoylglycerol => H+ + CMP + phosphatidylinositol (diisotetradecanoyl, iso-C14:0)  (cytoplasm)
   Genes: XNR_RS26400

96. Phosphatidylserine syntase (iso-C14:0)
   CDP-1,2-diisotetradecanoylglycerol + L-Serine => CMP + H+ + phosphatidylserine (diisotetradecanoyl, iso-C14:0)  (cytoplasm)
   Genes: XNR_RS17560 or XNR_RS02275

97. Phosphatidylserine decarboxylase (iso-C14:0)
   H+ + phosphatidylserine (diisotetradecanoyl, iso-C14:0) => phosphatidylethanolamine (diisotetradecanoyl, iso-C14:0) + CO2  (cytoplasm)
   Genes: XNR_RS02270

98. Phosphatidate phosphatase (iso-C14:0)
   1,2-diisotetradecanoyl-sn-glycerol 3-phosphate + H2O => Phosphate + 1,2-Diacyl-sn-glycerol (diisotetradecanoyl, iso-C14:0)  (cytoplasm)

Subsystem: Glycerophospholipid Metabolism